A KEGG organism pathway
Organism: Enterobacter sp. T2 (Prokaryotes > Bacteria > Enterobacteria > Enterobacter)
Genes are placed on KEGG's reference pathway by orthology. The organism may not use every step.
Only part of this genome's gene assignments is listed here. (part 3 of 3)

[Further reactions]
* Phosphatidylcholine <=> (9Z,12Z,15Z)-Octadecatrienoic acid. Phosphatidylcholine + H2O <=> 1-Acyl-sn-glycero-3-phosphocholine + (9Z,12Z,15Z)-Octadecatrienoic acid (R07859, EC 3.1.1.4). Catalysed by phospholipase A1/A2: pldA (G0034_22185).
* Phosphatidylcholine <=> (9Z,12Z,15Z)-Octadecatrienoic acid. Phosphatidylcholine + H2O <=> 2-Acyl-sn-glycero-3-phosphocholine + (9Z,12Z,15Z)-Octadecatrienoic acid (R07860, EC 3.1.1.32). Catalysed by phospholipase A1/A2: pldA.
* ADP <=> ATP. ATP + NDP <=> ADP + Nucleoside triphosphate (R00331, EC 2.7.4.6). Catalysed by nucleoside-diphosphate kinase: ndk (G0034_17095).
* L-Glutamate 5-semialdehyde <=> L-Glutamyl 5-phosphate. L-Glutamate 5-semialdehyde + Orthophosphate + NADP+ <=> L-Glutamyl 5-phosphate + NADPH + H+ (R03313, EC 1.2.1.41). Catalysed by glutamate-5-semialdehyde dehydrogenase: proA (G0034_04475).
* N-Acetyl-L-glutamate 5-semialdehyde <=> N-Acetyl-L-glutamate 5-phosphate. N-Acetyl-L-glutamate 5-semialdehyde + Orthophosphate + NADP+ <=> N-Acetyl-L-glutamate 5-phosphate + NADPH + H+ (R03443, EC 1.2.1.38). Catalysed by N-acetyl-gamma-glutamyl-phosphate reductase: argC (G0034_22505).
* L-Ornithine <=> Putrescine. L-Ornithine <=> Putrescine + CO2 (R00670, EC 4.1.1.17). Catalysed by ornithine decarboxylase: speF (G0034_06295).
* N-Methylputrescine <=> 1-Methylpyrrolinium. N-Methylputrescine + Oxygen + H+ <=> 1-Methylpyrrolinium + Hydrogen peroxide + Ammonia (R04027, EC 1.4.3.21). Catalysed by primary-amine oxidase: tynA.
* S-Adenosylmethioninamine + Putrescine <=> Spermidine. S-Adenosylmethioninamine + Putrescine <=> 5'-Methylthioadenosine + Spermidine (R01920, EC 2.5.1.16). Catalysed by spermidine synthase: speE (G0034_03850).
* sn-Glycerol 3-phosphate <=> Glycerone phosphate. sn-Glycerol 3-phosphate + NAD+ <=> Glycerone phosphate + NADH + H+ (R00842, EC 1.1.1.94). Catalysed by glycerol-3-phosphate dehydrogenase (NAD(P)+): gpsA (G0034_00615).
* sn-Glycerol 3-phosphate <=> Glycerone phosphate. sn-Glycerol 3-phosphate + NADP+ <=> Glycerone phosphate + NADPH + H+ (R00844, EC 1.1.1.94). Catalysed by glycerol-3-phosphate dehydrogenase (NAD(P)+): gpsA.
* sn-Glycerol 3-phosphate <=> Glycerone phosphate. sn-Glycerol 3-phosphate + FAD <=> Glycerone phosphate + FADH2 (R00848, EC 1.1.5.3). Catalysed by glycerol-3-phosphate dehydrogenase: glpA (G0034_15935), glpD (G0034_21450); glycerol-3-phosphate dehydrogenase subunit B: glpB (G0034_15940); glycerol-3-phosphate dehydrogenase subunit C: glpC (G0034_15945).
* sn-Glycerol 3-phosphate <=> 1-Acyl-sn-glycerol 3-phosphate. sn-Glycerol 3-phosphate + Acyl-CoA <=> 1-Acyl-sn-glycerol 3-phosphate + CoA (R00851, EC 2.3.1.15). Catalysed by glycerol-3-phosphate O-acyltransferase: plsB (G0034_01375).
* sn-Glycerol 3-phosphate <=> 1-Acyl-sn-glycerol 3-phosphate. Acyl phosphate + sn-Glycerol 3-phosphate <=> 1-Acyl-sn-glycerol 3-phosphate + Orthophosphate (R12241, EC 2.3.1.275). Catalysed by acyl phosphate:glycerol-3-phosphate acyltransferase: plsY (G0034_19610).
* D-Ribulose 5-phosphate <=> D-Xylulose 5-phosphate (R01529, EC 5.1.3.1). Catalysed by ribulose-phosphate 3-epimerase: rpe (G0034_21275).
* 2-Polyprenyl-6-methoxyphenol <=> 2-Polyprenyl-6-methoxy-1,4-benzoquinone. 2-Polyprenyl-6-methoxyphenol + Oxygen <=> 2-Polyprenyl-6-methoxy-1,4-benzoquinone + H2O (R08773, EC 1.14.13.-). Catalysed by 2-octaprenyl-6-methoxyphenol hydroxylase: ubiH.
* 2-Polyprenyl-6-methoxy-1,4-benzoquinone <=> 2-Polyprenyl-3-methyl-6-methoxy-1,4-benzoquinone. 2-Polyprenyl-6-methoxy-1,4-benzoquinone + S-Adenosyl-L-methionine <=> 2-Polyprenyl-3-methyl-6-methoxy-1,4-benzoquinone + S-Adenosyl-L-homocysteine (R08774). Catalysed by demethylmenaquinone methyltransferase / 2-methoxy-6-polyprenyl-1,4-benzoquinol methylase: ubiE.
* 2-Polyprenyl-3-methyl-6-methoxy-1,4-benzoquinone <=> 2-Polyprenyl-3-methyl-5-hydroxy-6-methoxy-1,4-benzoquinone. 2-Polyprenyl-3-methyl-6-methoxy-1,4-benzoquinone + Reduced acceptor + Oxygen <=> 2-Polyprenyl-3-methyl-5-hydroxy-6-methoxy-1,4-benzoquinone + Acceptor + H2O (R08775, EC 1.14.13.-). Catalysed by 3-demethoxyubiquinol 3-hydroxylase: ubiF.
* D-Fructose 6-phosphate <=> D-Fructose 1,6-bisphosphate. ATP + D-Fructose 6-phosphate <=> ADP + D-Fructose 1,6-bisphosphate (R00756, EC 2.7.1.11). Catalysed by 6-phosphofructokinase 1: pfkA (G0034_22655); 6-phosphofructokinase 2: pfkB (G0034_08945).
* D-Fructose 1,6-bisphosphate <=> Glycerone phosphate + D-Glyceraldehyde 3-phosphate (R01068, EC 4.1.2.13). Catalysed by fructose-bisphosphate aldolase, class II: fbaA (G0034_18790); fructose-bisphosphate aldolase, class I: fbaB (G0034_15430).
* D-Glyceraldehyde 3-phosphate <=> Glycerone phosphate (R01015, EC 5.3.1.1). Catalysed by triosephosphate isomerase (TIM): tpiA (G0034_22635).
* D-Glyceraldehyde 3-phosphate <=> 3-Phospho-D-glyceroyl phosphate. D-Glyceraldehyde 3-phosphate + Orthophosphate + NAD+ <=> 3-Phospho-D-glyceroyl phosphate + NADH + H+ (R01061, EC 1.2.1.12). Catalysed by glyceraldehyde 3-phosphate dehydrogenase (phosphorylating): gapA (G0034_08720), gap (G0034_10820), gap (G0034_13210).
* D-Glyceraldehyde 3-phosphate + D-Fructose 6-phosphate <=> D-Erythrose 4-phosphate + D-Xylulose 5-phosphate. D-Fructose 6-phosphate + D-Glyceraldehyde 3-phosphate <=> D-Erythrose 4-phosphate + D-Xylulose 5-phosphate (R01067, EC 2.2.1.1). Catalysed by transketolase: G0034_16145, G0034_16150, tkt (G0034_16760), tkt (G0034_18805).
* D-Glyceraldehyde 3-phosphate + Sedoheptulose 7-phosphate <=> D-Xylulose 5-phosphate + D-Ribose 5-phosphate. Sedoheptulose 7-phosphate + D-Glyceraldehyde 3-phosphate <=> D-Ribose 5-phosphate + D-Xylulose 5-phosphate (R01641, EC 2.2.1.1). Catalysed by transketolase: G0034_16145, G0034_16150, tkt.
* D-Ribose 5-phosphate <=> 5-Phospho-alpha-D-ribose 1-diphosphate. ATP + D-Ribose 5-phosphate <=> AMP + 5-Phospho-alpha-D-ribose 1-diphosphate (R01049, EC 2.7.6.1). Catalysed by ribose-phosphate pyrophosphokinase: G0034_12955.
* D-Ribose 5-phosphate <=> D-Ribulose 5-phosphate (R01056, EC 5.3.1.6). Catalysed by ribose 5-phosphate isomerase A: rpiA (G0034_18765).
* D-Glyceraldehyde 3-phosphate + Sedoheptulose 7-phosphate <=> D-Erythrose 4-phosphate + D-Fructose 6-phosphate. Sedoheptulose 7-phosphate + D-Glyceraldehyde 3-phosphate <=> D-Erythrose 4-phosphate + D-Fructose 6-phosphate (R08575, EC 2.2.1.2). Catalysed by transaldolase: tal (G0034_03325), tal (G0034_16755).
* D-Fructose 6-phosphate <=> D-Fructose 1,6-bisphosphate. D-Fructose 1,6-bisphosphate + H2O <=> D-Fructose 6-phosphate + Orthophosphate (R00762, EC 3.1.3.11). Catalysed by fructose-1,6-bisphosphatase II: glpX (G0034_22615); fructose-1,6-bisphosphatase I: fbp (G0034_02220).
* 2-Oxoadipate <=> Glutaryl-CoA. 2-Oxoadipate + CoA + NAD+ <=> Glutaryl-CoA + CO2 + NADH + H+ (R01933, EC 1.2.1.-). Catalysed by dihydrolipoyl dehydrogenase: lpdA; 2-oxoglutarate dehydrogenase E2 component (dihydrolipoamide succinyltransferase): odhB.
* Indole <=> L-Tryptophan. L-Serine + Indole <=> L-Tryptophan + H2O (R00674, EC 4.2.1.20). Catalysed by tryptophan synthase alpha chain: trpA; tryptophan synthase beta chain: trpB.
* S-Adenosyl-L-methionine <=> S-Adenosylmethioninamine. S-Adenosyl-L-methionine + H+ <=> S-Adenosylmethioninamine + CO2 (R00178, EC 4.1.1.50). Catalysed by S-adenosylmethionine decarboxylase: speD (G0034_03845).
* Shikimate <=> 3-Dehydroshikimate. Shikimate + PQQ <=> 3-Dehydroshikimate + PQQH2 (R02415, EC 1.1.5.8). Catalysed by quinate dehydrogenase (quinone): G0034_10910.
* L-Arginine <=> L-Citrulline. L-Arginine + H2O <=> L-Citrulline + Ammonia (R00552, EC 3.5.3.6). Catalysed by arginine deiminase: arcA (G0034_02415).
* L-Arginine <=> Agmatine. L-Arginine <=> Agmatine + CO2 (R00566, EC 4.1.1.19). Catalysed by arginine decarboxylase: speA (G0034_18930).
* Agmatine <=> Putrescine. Agmatine + H2O <=> Putrescine + Urea (R01157, EC 3.5.3.11). Catalysed by agmatinase: speB (G0034_18895).
* Prephenate <=> 3-(4-Hydroxyphenyl)pyruvate. Prephenate + NAD+ <=> 3-(4-Hydroxyphenyl)pyruvate + CO2 + NADH + H+ (R01728, EC 1.3.1.12). Catalysed by chorismate mutase / prephenate dehydrogenase: tyrA.
* Isocitrate <=> Oxalosuccinate. Isocitrate + NADP+ <=> Oxalosuccinate + NADPH + H+ (R01899, EC 1.1.1.42). Catalysed by isocitrate dehydrogenase: icd (G0034_08615).
* Oxalosuccinate <=> 2-Oxoglutarate. Oxalosuccinate <=> 2-Oxoglutarate + CO2 (R00268, EC 1.1.1.42). Catalysed by isocitrate dehydrogenase: icd.
* (S)-Malate <=> Oxaloacetate. (S)-Malate + Quinone <=> Oxaloacetate + Hydroquinone (R00361, EC 1.1.5.4). Catalysed by malate dehydrogenase (quinone): mqo (G0034_15845).
* (S)-Malate <=> Fumarate. (S)-Malate <=> Fumarate + H2O (R01082, EC 4.2.1.2). Catalysed by fumarate hydratase D: fumD (G0034_09285); fumarate hydratase, class I: G0034_09570, G0034_14840; fumarate hydratase, class II: fumC (G0034_09575).
* D-Glucose 1-phosphate <=> alpha-D-Glucose 6-phosphate (R00959, EC 5.4.2.2). Catalysed by phosphoglucomutase: pgm (G0034_06285).
* alpha-D-Glucose 6-phosphate <=> beta-D-Glucose 6-phosphate (R02739, EC 5.1.3.15, 5.3.1.9). Catalysed by glucose-6-phosphate 1-epimerase: G0034_08715; glucose-6-phosphate isomerase: pgi (G0034_01155).
* beta-D-Glucose 6-phosphate <=> D-Glucono-1,5-lactone 6-phosphate. beta-D-Glucose 6-phosphate + NADP+ <=> D-Glucono-1,5-lactone 6-phosphate + NADPH + H+ (R02736, EC 1.1.1.363, 1.1.1.49). Catalysed by glucose-6-phosphate 1-dehydrogenase: zwf (G0034_13560).
* D-Glucono-1,5-lactone 6-phosphate <=> 6-Phospho-D-gluconate. D-Glucono-1,5-lactone 6-phosphate + H2O <=> 6-Phospho-D-gluconate (R02035, EC 3.1.1.31). Catalysed by 6-phosphogluconolactonase: G0034_02285, pgl (G0034_06595).
* 6-Phospho-D-gluconate <=> D-Ribulose 5-phosphate. 6-Phospho-D-gluconate + NADP+ <=> D-Ribulose 5-phosphate + CO2 + NADPH + H+ (R01528, EC 1.1.1.44). Catalysed by 6-phosphogluconate dehydrogenase: gndA (G0034_15170).
* 6-Phospho-D-gluconate <=> D-Ribulose 5-phosphate. 6-Phospho-D-gluconate + NAD+ <=> D-Ribulose 5-phosphate + CO2 + NADH + H+ (R10221, EC 1.1.1.343). Catalysed by 6-phosphogluconate dehydrogenase: gndA.
* beta-D-Glucose 6-phosphate <=> D-Glucono-1,5-lactone 6-phosphate. beta-D-Glucose 6-phosphate + NAD+ <=> D-Glucono-1,5-lactone 6-phosphate + NADH + H+ (R10907, EC 1.1.1.363). Catalysed by glucose-6-phosphate 1-dehydrogenase: zwf.
* alpha-D-Glucose 6-phosphate <=> beta-D-Fructose 6-phosphate (R02740, EC 5.3.1.9). Catalysed by glucose-6-phosphate isomerase: pgi.
* alpha-D-Glucose 6-phosphate <=> D-Fructose 6-phosphate (R13199, EC 5.3.1.9). Catalysed by glucose-6-phosphate isomerase: pgi.
* D-Glucose 1-phosphate <=> D-Glucose 6-phosphate (R08639, EC 5.4.2.2). Catalysed by phosphoglucomutase: pgm.
* D-Glucose 6-phosphate <=> D-Glucose. ATP + D-Glucose <=> ADP + D-Glucose 6-phosphate (R00299, EC 2.7.1.2). Catalysed by glucokinase: glk (G0034_16535).
* D-Gluconic acid <=> 6-Phospho-D-gluconate. ATP + D-Gluconic acid <=> ADP + 6-Phospho-D-gluconate (R01737, EC 2.7.1.12). Catalysed by gluconokinase: gntK (G0034_01365).
* D-Glucose <=> D-Glucono-1,5-lactone. D-Glucose + Ubiquinone <=> D-Glucono-1,5-lactone + Ubiquinol (R06620, EC 1.1.5.2). Catalysed by quinoprotein glucose dehydrogenase: G0034_03865.
* D-Glucose 6-phosphate <=> D-Fructose 6-phosphate (R00771, EC 5.3.1.9). Catalysed by glucose-6-phosphate isomerase: pgi.
* 1D-myo-Inositol 3-phosphate <=> myo-Inositol. 1D-myo-Inositol 3-phosphate + H2O <=> myo-Inositol + Orthophosphate (R01187, EC 3.1.3.25). Catalysed by myo-inositol-1(or 4)-monophosphatase: suhB (G0034_17205).
* myo-Inositol <=> 2,4,6/3,5-Pentahydroxycyclohexanone. myo-Inositol + NAD+ <=> 2,4,6/3,5-Pentahydroxycyclohexanone + NADH + H+ (R01183, EC 1.1.1.18). Catalysed by myo-inositol 2-dehydrogenase / D-chiro-inositol 1-dehydrogenase: iolG (G0034_16985).
* Starch <=> D-Glucose 1-phosphate. Starch + Orthophosphate <=> Amylose + D-Glucose 1-phosphate (R02111, EC 2.4.1.1). Catalysed by glycogen phosphorylase: malP (G0034_21425), glgP (G0034_21455); 4-alpha-glucanotransferase: malQ (G0034_21420).
* Starch <=> Maltose + Dextrin. Starch <=> Dextrin + Maltose (R02112, EC 3.2.1.1). Catalysed by alpha-amylase: G0034_00740, amyA (G0034_14295); maltose alpha-D-glucosyltransferase / alpha-amylase: G0034_10950.
* Maltodextrin <=> Maltose. Maltodextrin + H2O <=> Maltose (R11262, EC 3.2.1.1). Catalysed by alpha-amylase: G0034_00740, amyA; maltose alpha-D-glucosyltransferase / alpha-amylase: G0034_10950.
* alpha,alpha-Trehalose <=> D-Glucose. alpha,alpha-Trehalose + H2O <=> 2 D-Glucose (R00010, EC 3.2.1.28). Catalysed by alpha,alpha-trehalase: G0034_13230, treF (G0034_21850).
* L-Homoserine <=> O-Succinyl-L-homoserine. Succinyl-CoA + L-Homoserine <=> CoA + O-Succinyl-L-homoserine (R01777, EC 2.3.1.46). Catalysed by homoserine O-succinyltransferase/O-acetyltransferase: metA (G0034_01090).
* O-Succinyl-L-homoserine <=> Succinate + L-Cystathionine. O-Succinyl-L-homoserine + L-Cysteine <=> L-Cystathionine + Succinate (R03260, EC 2.5.1.48). Catalysed by cystathionine gamma-synthase: metB (G0034_22550).
* Succinate <=> Succinyl-CoA. ATP + Succinate + CoA <=> ADP + Orthophosphate + Succinyl-CoA (R00405, EC 6.2.1.5). Catalysed by succinyl-CoA synthetase alpha subunit: sucD (G0034_06410); succinyl-CoA synthetase beta subunit: sucC (G0034_06405).
* Succinate <=> Fumarate. Quinone + Succinate <=> Hydroquinone + Fumarate (R02164, EC 1.3.5.1). Catalysed by succinate dehydrogenase flavoprotein subunit: sdhA (G0034_06385); succinate dehydrogenase iron-sulfur subunit: G0034_06390; succinate dehydrogenase cytochrome b subunit: sdhC (G0034_06375); succinate dehydrogenase membrane anchor subunit: sdhD (G0034_06380); succinate dehydrogenase flavoprotein subunit: frdA (G0034_01835); succinate dehydrogenase iron-sulfur subunit: G0034_01830; succinate dehydrogenase subunit C: frdC (G0034_01825); succinate dehydrogenase subunit D: frdD (G0034_01820).
* L-Threonine <=> Glycine. L-Threonine <=> Glycine + Acetaldehyde (R00751, EC 4.1.2.48). Catalysed by threonine aldolase: ltaE (G0034_07275).
* L-Threonine <=> 2-Oxobutanoate. L-Threonine <=> 2-Oxobutanoate + Ammonia (R00996, EC 4.3.1.19). Catalysed by threonine dehydratase: tdcB, ilvA.
* Fe-coproporphyrin III <=> Coproporphyrin III. Fe-coproporphyrin III + 2 H+ <=> Coproporphyrin III + Fe2+ (R11329, EC 4.99.1.9). Catalysed by protoporphyrin/coproporphyrin ferrochelatase: hemH.
* Aminofructose 6-phosphate <=> Iminoerythrose 4-phosphate. Aminofructose 6-phosphate + D-Ribose 5-phosphate <=> Iminoerythrose 4-phosphate + Sedoheptulose 7-phosphate (R06590, EC 2.2.1.1). Catalysed by transketolase: G0034_16145, G0034_16150, tkt.
* Cadaverine <=> 5-Aminopentanal. Cadaverine + H2O + Oxygen <=> 5-Aminopentanal + Ammonia + Hydrogen peroxide (R06740, EC 1.4.3.21). Catalysed by primary-amine oxidase: tynA.
* AMP <=> ADP. ATP + AMP <=> 2 ADP (R00127, EC 2.7.4.3). Catalysed by adenylate kinase: adk (G0034_05175).
* IMP <=> 1-(5'-Phosphoribosyl)-5-formamido-4-imidazolecarboxamide. IMP + H2O <=> 1-(5'-Phosphoribosyl)-5-formamido-4-imidazolecarboxamide (R01127, EC 3.5.4.10). Catalysed by phosphoribosylaminoimidazolecarboxamide formyltransferase / IMP cyclohydrolase: purH (G0034_01065).
* IMP <=> Xanthosine 5'-phosphate. IMP + NAD+ + H2O <=> Xanthosine 5'-phosphate + NADH + H+ (R01130, EC 1.1.1.205). Catalysed by IMP dehydrogenase: guaB (G0034_17025).
* Xanthosine 5'-phosphate <=> Xanthine. Xanthosine 5'-phosphate + Diphosphate <=> Xanthine + 5-Phospho-alpha-D-ribose 1-diphosphate (R02142, EC 2.4.2.22, 2.4.2.8). Catalysed by hypoxanthine phosphoribosyltransferase: hpt (G0034_03870); xanthine phosphoribosyltransferase: gpt (G0034_04450).
* Xanthosine 5'-phosphate <=> Xanthosine. Xanthosine 5'-phosphate + H2O <=> Xanthosine + Orthophosphate (R02719, EC 3.1.3.5). Catalysed by 5'-nucleotidase: nagD (G0034_06220); 5'/3'-nucleotidase: surE (G0034_18150); 5'-nucleotidase / UDP-sugar diphosphatase: G0034_05200.
* Xanthosine <=> Xanthine. Xanthosine + Orthophosphate <=> Xanthine + alpha-D-Ribose 1-phosphate (R02297, EC 2.4.2.1). Catalysed by purine-nucleoside phosphorylase: xapA (G0034_16630); purine-nucleoside phosphorylase: deoD (G0034_03155); purine/pyrimidine-nucleoside phosphorylase: ppnP (G0034_04700).
* L-Asparagine <=> L-Aspartate. ATP + L-Aspartate + Ammonia <=> AMP + Diphosphate + L-Asparagine (R00483, EC 6.3.1.1). Catalysed by aspartate--ammonia ligase: asnA (G0034_23025).
* L-Asparagine <=> L-Aspartate. L-Asparagine + H2O <=> L-Aspartate + Ammonia (R00485, EC 3.5.1.1). Catalysed by L-asparaginase: ansA (G0034_08745); L-asparaginase / beta-aspartyl-peptidase: iaaA (G0034_06965).
* Sulfate <=> Adenylyl sulfate. ATP + Sulfate <=> Diphosphate + Adenylyl sulfate (R00529, EC 2.7.7.4). Catalysed by sulfate adenylyltransferase subunit 1: cysN (G0034_18185); sulfate adenylyltransferase subunit 2: cysD (G0034_18190).
* L-Asparagine <=> L-Aspartate. ATP + L-Aspartate + L-Glutamine + H2O <=> AMP + Diphosphate + L-Asparagine + L-Glutamate (R00578, EC 6.3.5.4). Catalysed by asparagine synthase (glutamine-hydrolysing): asnB (G0034_06215).
* N-Acetylornithine <=> L-Ornithine. N-Acetylornithine + H2O <=> Acetate + L-Ornithine (R00669, EC 3.5.1.16). Catalysed by acetylornithine deacetylase: argE (G0034_22510).
* Ethanol <=> Acetaldehyde. Ethanol + NADP+ <=> Acetaldehyde + NADPH + H+ (R00746, EC 1.1.1.2). Catalysed by alcohol/geraniol dehydrogenase (NADP+): G0034_20420; alcohol dehydrogenase (NADP+): G0034_10515.
* Ethanol <=> Acetaldehyde. Ethanol + NAD+ <=> Acetaldehyde + NADH + H+ (R00754, EC 1.1.1.1). Catalysed by alcohol dehydrogenase: G0034_10565; S-(hydroxymethyl)glutathione dehydrogenase / alcohol dehydrogenase: G0034_10900, G0034_12015, G0034_19300; acetaldehyde dehydrogenase / alcohol dehydrogenase: adhE (G0034_12755); alcohol dehydrogenase, propanol-preferring: adhP (G0034_11560); alcohol dehydrogenase: G0034_11975.
* 5-Phosphoribosylamine <=> 5-Phospho-alpha-D-ribose 1-diphosphate. 5-Phosphoribosylamine + Diphosphate + L-Glutamate <=> L-Glutamine + 5-Phospho-alpha-D-ribose 1-diphosphate + H2O (R01072, EC 2.4.2.14). Catalysed by amidophosphoribosyltransferase: purF (G0034_16240).
* L-Leucine <=> 4-Methyl-2-oxopentanoate. L-Leucine + 2-Oxoglutarate <=> 4-Methyl-2-oxopentanoate + L-Glutamate (R01090, EC 2.6.1.42). Catalysed by branched-chain amino acid aminotransferase: ilvE.
* alpha-D-Glucose <=> beta-D-Glucose (R01602, EC 5.1.3.3). Catalysed by aldose 1-epimerase: galM (G0034_06540).
* beta-D-Glucose <=> beta-D-Glucose 6-phosphate. ATP + beta-D-Glucose <=> ADP + beta-D-Glucose 6-phosphate (R01600, EC 2.7.1.2). Catalysed by glucokinase: glk.
* Apo-[acyl-carrier protein] <=> Acyl-carrier protein. CoA + Apo-[acyl-carrier protein] <=> Adenosine 3',5'-bisphosphate + Acyl-carrier protein (R01625, EC 2.7.8.7). Catalysed by holo-[acyl-carrier protein] synthase: G0034_17305; enterobactin synthetase component D / holo-[acyl-carrier protein] synthase: entD.
* alpha-D-Glucose <=> alpha-D-Glucose 6-phosphate. ATP + alpha-D-Glucose <=> ADP + alpha-D-Glucose 6-phosphate (R01786, EC 2.7.1.2). Catalysed by glucokinase: glk.
* (S)-3-Hydroxybutanoyl-CoA <=> Acetoacetyl-CoA. (S)-3-Hydroxybutanoyl-CoA + NAD+ <=> Acetoacetyl-CoA + NADH + H+ (R01975, EC 1.1.1.35). Catalysed by 3-hydroxyacyl-CoA dehydrogenase / enoyl-CoA hydratase / 3-hydroxybutyryl-CoA epimerase: fadJ (G0034_16345); 3-hydroxyacyl-CoA dehydrogenase / enoyl-CoA hydratase / 3-hydroxybutyryl-CoA epimerase / enoyl-CoA isomerase: fadB (G0034_22030).
* N-Acetylornithine <=> N-Acetyl-L-glutamate 5-semialdehyde. N-Acetylornithine + 2-Oxoglutarate <=> N-Acetyl-L-glutamate 5-semialdehyde + L-Glutamate (R02283, EC 2.6.1.11). Catalysed by acetylornithine/N-succinyldiaminopimelate aminotransferase: G0034_21215.
* Prunasin <=> Mandelonitrile. Prunasin + H2O <=> Mandelonitrile + D-Glucose (R02558, EC 3.2.1.21). Catalysed by beta-glucosidase: bglX.
* (R,R)-Butane-2,3-diol <=> (R)-Acetoin. (R,R)-Butane-2,3-diol + NAD+ <=> (R)-Acetoin + NADH + H+ (R02946, EC 1.1.1.4). Catalysed by meso-butanediol dehydrogenase / (S,S)-butanediol dehydrogenase / diacetyl reductase: G0034_05675.
* Prunasin <=> Amygdalin. Prunasin + D-Glucose <=> Amygdalin + H2O (R02985, EC 3.2.1.21). Catalysed by beta-glucosidase: bglX.
* (S)-3-Hydroxybutanoyl-CoA <=> Crotonoyl-CoA. (S)-3-Hydroxybutanoyl-CoA <=> Crotonoyl-CoA + H2O (R03026, EC 4.2.1.17). Catalysed by enoyl-CoA hydratase: G0034_10455; 3-hydroxyacyl-CoA dehydrogenase / enoyl-CoA hydratase / 3-hydroxybutyryl-CoA epimerase: fadJ; 3-hydroxyacyl-CoA dehydrogenase / enoyl-CoA hydratase / 3-hydroxybutyryl-CoA epimerase / enoyl-CoA isomerase: fadB.
* (S,S)-Butane-2,3-diol <=> (S)-Acetoin. (S,S)-Butane-2,3-diol + NAD+ <=> (S)-Acetoin + NADH + H+ (R03707, EC 1.1.1.76). Catalysed by meso-butanediol dehydrogenase / (S,S)-butanediol dehydrogenase / diacetyl reductase: G0034_05675.
* 5-Phosphoribosylamine <=> 5'-Phosphoribosylglycinamide. ATP + 5-Phosphoribosylamine + Glycine <=> ADP + Orthophosphate + 5'-Phosphoribosylglycinamide (R04144, EC 6.3.4.13). Catalysed by phosphoribosylamine---glycine ligase: purD (G0034_01060).
* 5'-Phosphoribosylglycinamide <=> 5'-Phosphoribosyl-N-formylglycinamide. 10-Formyltetrahydrofolate + 5'-Phosphoribosylglycinamide <=> Tetrahydrofolate + 5'-Phosphoribosyl-N-formylglycinamide (R04325, EC 2.1.2.2). Catalysed by phosphoribosylglycinamide formyltransferase 1: purN (G0034_16905).
* 5'-Phosphoribosyl-N-formylglycinamide <=> 2-(Formamido)-N1-(5'-phosphoribosyl)acetamidine. ATP + 5'-Phosphoribosyl-N-formylglycinamide + L-Glutamine + H2O <=> ADP + Orthophosphate + 2-(Formamido)-N1-(5'-phosphoribosyl)acetamidine + L-Glutamate (R04463, EC 6.3.5.3). Catalysed by phosphoribosylformylglycinamidine synthase: purL (G0034_17265).
* 2-(Formamido)-N1-(5'-phosphoribosyl)acetamidine <=> Aminoimidazole ribotide. ATP + 2-(Formamido)-N1-(5'-phosphoribosyl)acetamidine <=> ADP + Orthophosphate + Aminoimidazole ribotide (R04208, EC 6.3.3.1). Catalysed by phosphoribosylformylglycinamidine cyclo-ligase: purM (G0034_16900).
* Aminoimidazole ribotide <=> 5-Carboxyamino-1-(5-phospho-D-ribosyl)imidazole. ATP + Aminoimidazole ribotide + HCO3- <=> ADP + Orthophosphate + 5-Carboxyamino-1-(5-phospho-D-ribosyl)imidazole (R07404, EC 6.3.4.18). Catalysed by 5-(carboxyamino)imidazole ribonucleotide synthase: purK (G0034_05280).
* 5-Carboxyamino-1-(5-phospho-D-ribosyl)imidazole <=> 1-(5-Phospho-D-ribosyl)-5-amino-4-imidazolecarboxylate (R07405, EC 5.4.99.18). Catalysed by 5-(carboxyamino)imidazole ribonucleotide mutase: purE (G0034_05285).
* 1-(5-Phospho-D-ribosyl)-5-amino-4-imidazolecarboxylate <=> 1-(5'-Phosphoribosyl)-5-amino-4-(N-succinocarboxamide)-imidazole. ATP + 1-(5-Phospho-D-ribosyl)-5-amino-4-imidazolecarboxylate + L-Aspartate <=> ADP + Orthophosphate + 1-(5'-Phosphoribosyl)-5-amino-4-(N-succinocarboxamide)-imidazole (R04591, EC 6.3.2.6). Catalysed by phosphoribosylaminoimidazole-succinocarboxamide synthase: purC (G0034_16820).
* 1-(5'-Phosphoribosyl)-5-amino-4-(N-succinocarboxamide)-imidazole <=> 1-(5'-Phosphoribosyl)-5-amino-4-imidazolecarboxamide. 1-(5'-Phosphoribosyl)-5-amino-4-(N-succinocarboxamide)-imidazole <=> Fumarate + 1-(5'-Phosphoribosyl)-5-amino-4-imidazolecarboxamide (R04559, EC 4.3.2.2). Catalysed by adenylosuccinate lyase: purB (G0034_08590).
* 1-(5'-Phosphoribosyl)-5-amino-4-imidazolecarboxamide <=> 1-(5'-Phosphoribosyl)-5-formamido-4-imidazolecarboxamide. 10-Formyltetrahydrofolate + 1-(5'-Phosphoribosyl)-5-amino-4-imidazolecarboxamide <=> Tetrahydrofolate + 1-(5'-Phosphoribosyl)-5-formamido-4-imidazolecarboxamide (R04560, EC 2.1.2.3). Catalysed by phosphoribosylaminoimidazolecarboxamide formyltransferase / IMP cyclohydrolase: purH.
* 5'-Phosphoribosylglycinamide <=> 5'-Phosphoribosyl-N-formylglycinamide. Formate + ATP + 5'-Phosphoribosylglycinamide <=> ADP + Orthophosphate + 5'-Phosphoribosyl-N-formylglycinamide (R06974, EC 6.3.1.21). Catalysed by phosphoribosylglycinamide formyltransferase 2: purT (G0034_13545).
* (2S,3S)-3-Hydroxy-2-methylbutanoyl-CoA <=> 2-Methylacetoacetyl-CoA. (2S,3S)-3-Hydroxy-2-methylbutanoyl-CoA + NAD+ <=> 2-Methylacetoacetyl-CoA + NADH + H+ (R04203, EC 1.1.1.35). Catalysed by 3-hydroxyacyl-CoA dehydrogenase / enoyl-CoA hydratase / 3-hydroxybutyryl-CoA epimerase: fadJ; 3-hydroxyacyl-CoA dehydrogenase / enoyl-CoA hydratase / 3-hydroxybutyryl-CoA epimerase / enoyl-CoA isomerase: fadB.
* (2S,3S)-3-Hydroxy-2-methylbutanoyl-CoA <=> 2-Methylbut-2-enoyl-CoA. (2S,3S)-3-Hydroxy-2-methylbutanoyl-CoA <=> 2-Methylbut-2-enoyl-CoA + H2O (R04204, EC 4.2.1.17). Catalysed by enoyl-CoA hydratase: G0034_10455; 3-hydroxyacyl-CoA dehydrogenase / enoyl-CoA hydratase / 3-hydroxybutyryl-CoA epimerase: fadJ; 3-hydroxyacyl-CoA dehydrogenase / enoyl-CoA hydratase / 3-hydroxybutyryl-CoA epimerase / enoyl-CoA isomerase: fadB.
* 2-Octaprenyl-6-methoxy-1,4-benzoquinone <=> 2-Octaprenyl-3-methyl-6-methoxy-1,4-benzoquinone. 2-Octaprenyl-6-methoxy-1,4-benzoquinone + S-Adenosyl-L-methionine <=> 2-Octaprenyl-3-methyl-6-methoxy-1,4-benzoquinone + S-Adenosyl-L-homocysteine (R04990). Catalysed by demethylmenaquinone methyltransferase / 2-methoxy-6-polyprenyl-1,4-benzoquinol methylase: ubiE.
* 2-Octaprenyl-3-methyl-5-hydroxy-6-methoxy-1,4-benzoquinone <=> Ubiquinone-8. 2-Octaprenyl-3-methyl-5-hydroxy-6-methoxy-1,4-benzoquinone + S-Adenosyl-L-methionine <=> Ubiquinone-8 + S-Adenosyl-L-homocysteine (R05614, EC 2.1.1.64). Catalysed by 2-polyprenyl-6-hydroxyphenyl methylase / 3-demethylubiquinone-9 3-methyltransferase: ubiG.
* meso-2,3-Butanediol <=> (R)-Acetoin. meso-2,3-Butanediol + NAD+ <=> (R)-Acetoin + NADH + H+ (R10505, EC 1.1.1.-). Catalysed by meso-butanediol dehydrogenase / (S,S)-butanediol dehydrogenase / diacetyl reductase: G0034_05675.
* UDP-glucose <=> D-Glucose 1-phosphate. UTP + D-Glucose 1-phosphate <=> Diphosphate + UDP-glucose (R00289, EC 2.7.7.9). Catalysed by UTP--glucose-1-phosphate uridylyltransferase: galU (G0034_12770), galF (G0034_15250).
* D-Fructose <=> D-Fructose 6-phosphate. ATP + D-Fructose <=> ADP + D-Fructose 6-phosphate (R00760, EC 2.7.1.4). Catalysed by fructokinase: mak (G0034_04710), G0034_11465.
* Sucrose <=> D-Fructose. Sucrose + H2O <=> D-Fructose + D-Glucose (R00801, EC 3.2.1.20, 3.2.1.26). Catalysed by alpha-glucosidase: malZ (G0034_04745), G0034_06915; beta-fructofuranosidase: G0034_11450, G0034_15465.
* UDP-glucose <=> alpha,alpha'-Trehalose 6-phosphate. UDP-glucose + alpha-D-Glucose 6-phosphate <=> UDP + alpha,alpha'-Trehalose 6-phosphate (R02737, EC 2.4.1.15). Catalysed by trehalose 6-phosphate synthase: otsA (G0034_13815).
* alpha,alpha'-Trehalose 6-phosphate <=> alpha,alpha-Trehalose. alpha,alpha'-Trehalose 6-phosphate + H2O <=> alpha,alpha-Trehalose + Orthophosphate (R02778, EC 3.1.3.12). Catalysed by trehalose 6-phosphate phosphatase: otsB (G0034_13820).
* Enzyme N6-(dihydrolipoyl)lysine + NAD+ <=> Enzyme N6-(lipoyl)lysine + NADH + H+ (R07618, EC 1.8.1.4). Catalysed by dihydrolipoyl dehydrogenase: lpdA.
* Sinigrin-6-phosphate + H2O <=> Allyl isothiocyanate + Sulfate + D-Glucose 6-phosphate (R13792, EC 3.2.1.86). Catalysed by 6-phospho-beta-glucosidase: G0034_00245, G0034_06890, G0034_16895, G0034_17985, G0034_18700.

[Other genes on the map]
* glpE (G0034_21445): thiosulfate sulfurtransferase GlpE [K02439; EC 2.8.1.1]
* plsX (G0034_08350): phosphate acyltransferase PlsX [K03621; EC 2.3.1.274]

Name of this pathway: Biosynthesis of secondary metabolites - Enterobacter sp. T2
KEGG pathway enz01110

[Modules complete in this genome]
* Valine/isoleucine biosynthesis, pyruvate => valine / 2-oxobutanoate => isoleucine (M00019)
* Cysteine biosynthesis, serine => cysteine (M00021)
* Shikimate pathway, phosphoenolpyruvate + erythrose-4P => chorismate (M00022)
* Tryptophan biosynthesis, chorismate => tryptophan (M00023)
* Phenylalanine biosynthesis, chorismate => phenylpyruvate => phenylalanine (M00024)
* Riboflavin biosynthesis, plants and bacteria, GTP => riboflavin/FMN/FAD (M00125)
* C10-C20 isoprenoid biosynthesis, bacteria (M00364)
* Histidine biosynthesis, PRPP => histidine (M00026)
* Glyoxylate cycle (M00012)
* Menaquinone biosynthesis, chorismate (+ polyprenyl-PP) => menaquinol (M00116)
* Ubiquinone biosynthesis, prokaryotes, chorismate (+ polyprenyl-PP) => ubiquinol (M00117)
* Pantothenate biosynthesis, valine/L-aspartate => pantothenate (M00119)
* Threonine biosynthesis, aspartate => homoserine => threonine (M00018)
* Heme biosynthesis, plants and bacteria, glutamate => heme (M00121)
* C5 isoprenoid biosynthesis, non-mevalonate pathway (M00096)
* Trehalose biosynthesis, D-glucose-1P => trehalose (M00565)
* Leucine biosynthesis, 2-oxoisovalerate => 2-oxoisocaproate (M00432)
* Siroheme biosynthesis, glutamyl-tRNA => siroheme (M00846)
* dTDP-L-Rha biosynthesis, Glc-1P => dTDP-L-Rha (M00793)
* Aerobactin biosynthesis, lysine => aerobactin (M00918)
